TRUNC_070 (petemeng/metagenomics-best-practices): (R)-cysteate degradation
Organism: an organism or community that the file does not name
7 reactions and 2 genes.

1. L-Aspartate:2-oxoglutarate aminotransferase (rxn00260_c0), EC 2.6.1.1, 2.6.1.57, 2.6.1.27
   2-Oxoglutarate + L-Aspartate <-> L-Glutamate + Oxaloacetate  (cytosol)
   Genes: TRUNC_070__k141_49171_5 or TRUNC_070__k141_55353_4

2. L-Phenylalanine:2-oxoglutarate aminotransferase (rxn00493_c0), EC 2.6.1.1, 2.6.1.57, 2.6.1.27
   2-Oxoglutarate + L-Phenylalanine <-> L-Glutamate + Phenylpyruvate  (cytosol)
   Genes: TRUNC_070__k141_49171_5 or TRUNC_070__k141_55353_4

3. L-Tyrosine:2-oxoglutarate aminotransferase (rxn00527_c0), EC 2.6.1.1, 2.6.1.57, 2.6.1.27
   2-Oxoglutarate + L-Tyrosine <-> L-Glutamate + p-hydroxyphenylpyruvate  (cytosol)
   Genes: TRUNC_070__k141_49171_5 or TRUNC_070__k141_55353_4

4. L-Cysteine:2-oxoglutarate aminotransferase (rxn00647_c0), EC 2.6.1.1, 2.6.1.57, 2.6.1.27
   2-Oxoglutarate + L-Cysteine <-> L-Glutamate + Mercaptopyruvate  (cytosol)
   Genes: TRUNC_070__k141_49171_5 or TRUNC_070__k141_55353_4

5. L-Cysteate:2-oxoglutarate aminotransferase (rxn01757_c0), EC 2.6.1.1, 2.6.1.57, 2.6.1.27
   2-Oxoglutarate + L-Cysteate <-> L-Glutamate + 3-Sulfopyruvate  (cytosol)
   Genes: TRUNC_070__k141_49171_5 or TRUNC_070__k141_55353_4

6. 3-Sulfino-L-alanine:2-oxoglutarate aminotransferase (rxn01906_c0), EC 2.6.1.1, 2.6.1.57, 2.6.1.27
   2-Oxoglutarate + 3-Sulfinoalanine <-> L-Glutamate + 3-Sulfinopyruvate  (cytosol)
   Genes: TRUNC_070__k141_49171_5 or TRUNC_070__k141_55353_4

7. L-erythro-4-Hydroxyglutamate:2-oxoglutarate aminotransferase (rxn15507_c0), EC 2.6.1.1, 2.6.1.57, 2.6.1.27
   2-Oxoglutarate + (2S,4R)-2-amino-4-hydroxypentanedioate <-> L-Glutamate + (2R)-2-hydroxy-4-oxopentanedioate  (cytosol)
   Genes: TRUNC_070__k141_49171_5 or TRUNC_070__k141_55353_4

Genes: TRUNC_070__k141_49171_5, TRUNC_070__k141_55353_4